One subsystem of MGYG000311580.gff (ParkinsonLab/ChickenGIT_modeling), a genome-scale metabolic model of an organism or community that the file does not name: 5 reactions and 4 genes.

- H2O + L-Glutamine -> L-Glutamate + NH3 in the cytosol. L-Glutamine amidohydrolase (EC 3.5.1.38, 3.5.1.2), no gene assigned. KEGG R00256; MetaNetX MNXR100030.
- H2O + D-Glutamine -> NH3 + D-Glutamate in the cytosol. D-Glutamine amidohydrolase (EC 3.5.1.38, 3.5.1.2), no gene assigned. KEGG R01579; MetaNetX MNXR107063.
- ATP + L-Aspartate + tRNA(Asp) <-> H+ + AMP + PPi + L-Aspartyl-tRNA(Asp) in the cytosol. L-Aspartate:tRNA(Asp) ligase (AMP-forming) (EC 6.1.1.23), encoded by MGYG000311580_11_10164_11441 or MGYG000311580_25_185_1915. KEGG R05577; MetaNetX MNXR96101.
- ATP + L-Aspartate + tRNA(Asn) -> H+ + AMP + PPi + Asp-tRNA(Asn) in the cytosol. L-Aspartate:tRNAAsn ligase (AMP-forming) (EC 6.1.1.23), encoded by MGYG000311580_11_10164_11441 or MGYG000311580_25_185_1915. KEGG R03647; MetaNetX MNXR96102.
- 2 H2O + ATP + L-Glutamine + Asp-tRNA(Asn) -> 2 H+ + ADP + Phosphate + L-Glutamate + L-Asparagine + tRNA(Asn) in the cytosol. asparaginyl-tRNA synthase (glutamine-hydrolysing) (EC 6.3.5.6), encoded by MGYG000311580_25_2391_3728 and MGYG000311580_25_3818_5227.

Genes: MGYG000311580_11_10164_11441, MGYG000311580_25_185_1915, MGYG000311580_25_2391_3728, MGYG000311580_25_3818_5227

Subsystem: L-asparagine biosynthesis III (tRNA-dependent)